Glutamate metabolism in an organism or community that the file does not name
Subsystem of lane122s000603_bin.3.o (franciscozorrilla/soil_auxo), a genome-scale metabolic model of an organism or community that the file does not name. It holds 3 reactions and 5 genes.
The model file names no subsystems; reactions are grouped by the subsystem or pathway that their identifiers have in BiGG, VMH, KEGG or MetaCyc, so a group may be only a fragment of its pathway.

1. Glutamine synthetase, EC 6.3.1.2
   ATP + L-Glutamate + Ammonium => ADP + L-Glutamine + H+ + Phosphate  (cytosol)
   Genes: k141_152128_flag_1_multi_2_0000_len_4856_1

2. Glutamate synthase  NADH2, EC 1.4.1.14
   2-Oxoglutarate + L-Glutamine + H+ + Nicotinamide adenine dinucleotide - reduced => 2 L-Glutamate + Nicotinamide adenine dinucleotide  (cytosol)
   Genes: k141_277304_flag_1_multi_1_0000_len_1791_1

3. Glutamate synthase (NADPH), EC 1.4.1.13
   2-Oxoglutarate + L-Glutamine + H+ + Nicotinamide adenine dinucleotide phosphate - reduced => 2 L-Glutamate + Nicotinamide adenine dinucleotide phosphate  (cytosol)
   Genes: k141_370421_flag_1_multi_2_0000_len_2112_2 or (k141_197805_flag_1_multi_1_0000_len_1757_2 and k141_244636_flag_1_multi_1_0000_len_2382_1)